One subsystem of metaCyc (sthiele/pyasp), a genome-scale metabolic model of an organism or community that the file does not name: 7 reactions.
The model file names no subsystems; reactions are grouped by the subsystem or pathway that their identifiers have in BiGG, VMH, KEGG or MetaCyc, so a group may be only a fragment of its pathway.

1. (+)-camphor,reduced putidaredoxin:oxygen oxidoreductase (5-hydroxylating)
   D-camphor: C10H16O + a reduced putidaredoxin: + oxygen: O2 <-> 5-exo-hydroxycamphor: C10H16O2 + an oxidized putidaredoxin: + H2O: H2O  (CCO-CYTOSOL)

2. 5-exo-hydroxycamphor dehydrogenase
   5-exo-hydroxycamphor: C10H16O2 + NAD+: C21H26N7O14P2 <-> H+: H + 2,5-diketocamphane: C10H14O2 + NADH: C21H27N7O14P2  (CCO-CYTOSOL)

3. (+)-bornane-2,5-dione,NADH:oxygen oxidoreductase (1,2-lactonizing)
   H+: H + 2,5-diketocamphane: C10H14O2 + NADH: C21H27N7O14P2 + oxygen: O2 <-> 5-oxo-1,2-campholide: C10H14O3 + NAD+: C21H26N7O14P2 + H2O: H2O  (CCO-CYTOSOL)

4. R544-RXN
   5-oxo-1,2-campholide: C10H14O3 <-> H+: H + 2-oxo-delta3-4,5,5-trimethylcyclopentenylacetate: C10H13O3  (CCO-CYTOSOL)

5. (4,5,5-trimethyl-2-oxocyclopent-3-enyl)acetyl-CoA synthase
   2-oxo-delta3-4,5,5-trimethylcyclopentenylacetate: C10H13O3 + ATP: C10H13N5O13P3 + coenzyme A: C21H32N7O16P3S <-> H+: H + 2-oxo-delta3-4,5,5-trimethylcyclopentenylacetyl-CoA: C31H44N7O18P3S + AMP: C10H12N5O7P + diphosphate: HO7P2  (CCO-CYTOSOL)

6. (2,2,3-trimethyl-5-oxocyclopent-3-enyl)acetyl-CoA 1,5-monooxygenase
   H+: H + 2-oxo-delta3-4,5,5-trimethylcyclopentenylacetyl-CoA: C31H44N7O18P3S + NADPH: C21H26N7O17P3 + oxygen: O2 <-> 5-hydroxy-3,4,4-trimethyl-delta2-pimelyl-CoA-delta-lactone: C31H44N7O19P3S + NADP+: C21H25N7O17P3 + H2O: H2O  (CCO-CYTOSOL)

7. R547-RXN
   5-hydroxy-3,4,4-trimethyl-delta2-pimelyl-CoA-delta-lactone: C31H44N7O19P3S <-> H+: H + delta2,5-3,4,4-trimethylpimelyl-CoA: C31H43N7O19P3S  (CCO-CYTOSOL)

Subsystem: (+)-camphor degradation